heat_YPD_2 (sysyboom/iCNG99): Various types of N-glycan biosynthesis
Organism: an organism or community that the file does not name
3 reactions.
The model file names no subsystems; reactions are grouped by the subsystem or pathway that their identifiers have in BiGG, VMH, KEGG or MetaCyc, so a group may be only a fragment of its pathway.

reaction | equation | compartment | EC | gene rule | PMID
R08599_g | GDP-mannose + (GlcNAc)2(Man)8(Asn)1 => H+ + GDP + (GlcNAc)2(Man)9(Asn)1 | Golgi apparatus | - | - | -
R06722_c | H2O + (GlcNAc)2(Man)9(Asn)1 => (GlcNAc)2(Man)8(Asn)1 + D-Mannose | cytosol | - | - | -
R08599_c | GDP-mannose + (GlcNAc)2(Man)8(Asn)1 => H+ + GDP + (GlcNAc)2(Man)9(Asn)1 | cytosol | - | - | -